B22L (wtscott31/megasphaera-mjr8396c-gem): L-asparagine degradation I
Organism: an organism or community that the file does not name
4 reactions and 2 genes.

reaction | equation | compartment | EC | gene rule | PMID
L-Glutamine amidohydrolase | H2O + L-Glutamine => L-Glutamate + NH3 | cytosol | 3.5.1.38, 3.5.1.2 | NZ_CP007443_1_1194 or NZ_CP007443_1_45 | -
L-Asparagine amidohydrolase | H2O + L-Asparagine => NH3 + L-Aspartate | cytosol | 3.5.1.38, 3.5.1.2 | NZ_CP007443_1_1194 or NZ_CP007443_1_45 | -
L-Aspartate ammonia-lyase | L-Aspartate => NH3 + Fumarate | cytosol | 3.5.1.38, 3.5.1.2 | NZ_CP007443_1_1194 or NZ_CP007443_1_45 | -
D-Glutamine amidohydrolase | H2O + D-Glutamine => NH3 + D-Glutamate | cytosol | 3.5.1.38, 3.5.1.2 | NZ_CP007443_1_1194 or NZ_CP007443_1_45 | -